Protein processing in endoplasmic reticulum - Bacillus subtilis subsp. subtilis AG1839
KEGG pathway bsut04141
Organism: Bacillus subtilis subsp. subtilis AG1839 (Prokaryotes > Bacteria > Bacilli > Bacillus)
Derived from the reference map by orthology, which does not show that the pathway is active here.
Class: Genetic Information Processing > Folding, sorting and degradation

Genes:
htpG (BSUB_04224): heat shock protein 90 [K04079]
cotP (BSUB_00613): spore coat protein [K13993]
yocM (BSUB_02073): spore coat protein [K13993]
